# Cardiolipin Biosynthesis CL(16:0/20:3(11Z,14Z,17Z)/20:4(5Z,8Z,11Z,14Z)/20:3(11Z,14Z,17Z)) (SMP0207317)

Organism: Homo sapiens
Category: Metabolic

## Summary
Cardiolipin (CL) is an important component of the inner mitochondrial membrane where it constitutes about 20% of the total lipid composition. It is essential for the optimal function of numerous enzymes that are involved in mitochondrial energy metabolism (Wikipedia). Cardiolipin biosynthesis occurs mainly in the mitochondria, but there also exists an alternative synthesis route for CDP-diacylglycerol that takes place in the endoplasmic reticulum. This second route may supplement this pathway. All membrane-localized enzymes are coloured dark green in the image. First, dihydroxyacetone phosphate (or glycerone phosphate) from glycolysis is used by the cytosolic enzyme glycerol-3-phosphate dehydrogenase [NAD(+)] to synthesize sn-glycerol 3-phosphate. Second, the mitochondrial outer membrane enzyme glycerol-3-phosphate acyltransferase esterifies an acyl-group to the sn-1 position of sn-glycerol 3-phosphate to form 1-acyl-sn-glycerol 3-phosphate (lysophosphatidic acid or LPA). Third, the enzyme 1-acyl-sn-glycerol-3-phosphate acyltransferase converts LPA into phosphatidic acid (PA or 1,2-diacyl-sn-glycerol 3-phosphate) by esterifying an acyl-group to the sn-2 position of the glycerol backbone. PA is then transferred to the inner mitochondrial membrane to continue cardiolipin synthesis. Fourth, magnesium-dependent phosphatidate cytidylyltransferase catalyzes the conversion of PA into CDP-diacylglycerol. Fifth, CDP-diacylglycerol--glycerol-3-phosphate 3-phosphatidyltransferase synthesizes phosphatidylglycerophosphate (PGP). Sixth, phosphatidylglycerophosphatase and protein-tyrosine phosphatase dephosphorylates PGP to form phosphatidylglycerol (PG). Last, cardiolipin synthase catalyzes the synthesis of cardiolipin by transferring a phosphatidyl group from a second CDP-diacylglycerol to PG. It requires a divalent metal cation cofactor.

## Reactions among these elements
1. Dihydroxyacetone phosphate + NADH => Glycerol 3-phosphate + NAD; catalysed by Glycerol-3-phosphate dehydrogenase [NAD(+)], cytoplasmic (GPD1)

## Proteins
Glycerol-3-phosphate dehydrogenase [NAD(+)], cytoplasmic (GPD1, P21695); 1-Acyl-sn-glycerol-3-phosphate acyltransferase epsilon (AGPAT5, Q9NUQ2); Phosphatidate cytidylyltransferase 2 (CDS2, O95674); CDP-diacylglycerol--glycerol-3-phosphate 3-phosphatidyltransferase, mitochondrial (PGS1, Q32NB8); Phosphatidylglycerophosphatase and protein-tyrosine phosphatase 1 (PTPMT1, Q8WUK0); Cardiolipin synthase (CRLS1, Q9UJA2); Glycerol-3-phosphate acyltransferase

## Genes in the diagram
GPAM

## Metabolites
Coenzyme A; Cytidine monophosphate; Cytidine triphosphate; Dihydroxyacetone phosphate; Eicosatrienoyl-CoA; Glycerol 3-phosphate; Hydrogen Ion; LysoPA(16:0/0:0); NAD; NADH; PG(16:0/16:0); Phosphate; Pyrophosphate; Water

## References
PMID 16678169, PMID 21173190, PMID 22409430, PMID 18238778, PMID 16460752, PMID 24549054, PMID 7772607, PMID 14702039, PMID 17974005